One subsystem of Escherichia_41 (cgj-tang/MAMBO_MCMC_run), a genome-scale metabolic model of an organism or community that the file does not name: 5 reactions and 5 genes.
The model file names no subsystems; reactions are grouped by the subsystem or pathway that their identifiers have in BiGG, VMH, KEGG or MetaCyc, so a group may be only a fragment of its pathway.

1. ammonia:ferricytochrome-c oxidoreductase, EC 1.7.2.2
   2 H2O + NH3 + 6 Cytochrome c3+ ⇌ 8 H+ + Nitrite + 6 Cytochrome c2+  (cytosol_0)
   Genes: kb|g.2945.peg.2137

2. ammonium-hydroxide:NADP+ oxidoreductase, EC 1.6.6.-, 1.7.1.15, 1.7.1.4
   3 NADH + 5 H+ + Nitrite → 2 H2O + 3 NAD + NH3  (cytosol_0)
   Genes: unknown gene and (kb|g.2945.peg.3760) and (kb|g.2945.peg.3510)

3. ammonium-hydroxide:NAD(P)+ oxidoreductase, EC 1.7.1.4
   3 NADPH + 5 H+ + Nitrite → 2 H2O + 3 NADP + NH3  (cytosol_0)
   Genes: (kb|g.2945.peg.3760) or (kb|g.2945.peg.3510)

4. Carbonic acid hydro-lyase, EC 4.2.1.1
   H+ + H2CO3 ⇌ H2O + CO2  (cytosol_0)
   Genes: (kb|g.2945.peg.482) or (kb|g.2945.peg.1048)

5. carbamate hydro-lyase, EC 3.5.1.110, 4.2.1.104
   2 H+ + Carbamate ⇌ CO2 + NH3  (cytosol_0)
   Genes: unknown gene

Genes: kb|g.2945.peg.2137, kb|g.2945.peg.3760, kb|g.2945.peg.3510, kb|g.2945.peg.482, kb|g.2945.peg.1048

Subsystem: Nitrogen metabolism